EMBL GEMs Helicobacter hepaticus ATCC 51449: Transport, Outer Membrane
Organism: Helicobacter hepaticus ATCC 51449
8 reactions and 2 genes.
The model file names no subsystems; reactions are grouped by the subsystem or pathway that their identifiers have in BiGG, VMH, KEGG or MetaCyc, so a group may be only a fragment of its pathway.

1. 4-hydroxybenzaldehyde transport via diffusion (extracellular to periplasm) (4HBALDtex)
   4-Hydroxybenzaldehyde [extracellular space] ⇌ 4-Hydroxybenzaldehyde [periplasm]
   Genes: WP_011115344.1

2. Arsenate transporter (extracellular to periplasm) (ASO4tex)
   Arsenate [extracellular space] ⇌ Arsenate [periplasm]
   Genes: WP_011115344.1

3. Guanine transport via diffusion (extracellular to periplasm) (GUAtex)
   Guanine [extracellular space] ⇌ Guanine [periplasm]
   Genes: WP_011115344.1

4. 4-hydroxyphenylacetate transport via diffusion (extracellular to periplasm) (HPAtex)
   4-Hydroxyphenylacetate [extracellular space] ⇌ 4-Hydroxyphenylacetate [periplasm]
   Genes: WP_011116552.1

5. KDO(2)-lipid IV A transport via vector (periplasm to extracellular) (K2L4Atex)
   KDO(2)-lipid IV(A) [periplasm] → KDO(2)-lipid IV(A) [extracellular space]

6. Oxalate:Formate antiporter (extracellular to periplasm) (OXFOtex)
   Oxalate [extracellular space] ⇌ Oxalate [periplasm]
   Genes: WP_011115344.1

7. Protoheme transport irreversible out via diffusion (periplasm to extracellular) (PHEMEtiex)
   Protoheme [periplasm] → Protoheme [extracellular space]

8. Toluene  outer membrane porin transport (TOLtex)
   Toluene [extracellular space] ⇌ Toluene [periplasm]
   Genes: WP_011115344.1

Genes: WP_011115344.1, WP_011116552.1